Xenobiotic tolerance in an organism or community that the file does not name
Subsystem of PS (uditakankananonononono/mega27-02-virtual-cell), a genome-scale metabolic model of an organism or community that the file does not name. It holds 10 reactions and 6 genes.
The model file names no subsystems; reactions are grouped by the subsystem or pathway that their identifiers have in BiGG, VMH, KEGG or MetaCyc, so a group may be only a fragment of its pathway.

reaction | equation | compartment | EC | gene rule | PMID
TNT nitroreductase 4 Hydroxylamino 2 6 dinitrotoluene | H+ + 2 NADPH + 2 4 6 Trinitrotoluene -> 4 Hydroxylamino 2 6 dinitrotoluene + H2O + 2 NADP+ | cytosol | - | Dsui_0427 or Dsui_1877 | -
2 4 6 dinitrotoluene meisenheimer dihydrideTNT derived hydroxylamines condensation | 4 Hydroxylamino 2 6 dinitrotoluene + 2 4 6 trinitrotoluene Meisenheimer dihydride complex -> N N bis 3 5 dinitrotolyl amine + H2O + Nitrite | cytosol | - | none (spontaneous) | -
N N bis 3 5 dinitrotolyl  amine extrusion pump | N N bis 3 5 dinitrotolyl amine [cytosol] + H+ [periplasm] -> N N bis 3 5 dinitrotolyl amine [extracellular space] + H+ [cytosol] | several | - | Dsui_2025 and Dsui_2026 and Dsui_3175 | -
TNT nitroreductase 4 Hydroxylamino 2 6 dinitrotoluene | H+ + 2 NADH + 2 4 6 Trinitrotoluene -> 4 Hydroxylamino 2 6 dinitrotoluene + H2O + 2 NAD+ | cytosol | - | Dsui_3297 | -
TNT nitroreductase 2 Hydroxylamino 4 6 dinitrotoluene | H+ + 2 NADPH + 2 4 6 Trinitrotoluene -> 2 Hydroxylamino 4 6 dinitrotoluene + H2O + 2 NADP+ | cytosol | - | Dsui_0427 or Dsui_1877 | -
2 4 6 dinitrotoluene meisenheimer dihydrideTNT derived hydroxylamines condensation | 2 Hydroxylamino 4 6 dinitrotoluene + 2 4 6 trinitrotoluene Meisenheimer dihydride complex -> N 2 methyl 3 5 dinitrophenyl 4 methyl 3 5 dinitroaniline + H2O + Nitrite | cytosol | - | none (spontaneous) | -
N  2 methyl 3 5 dinitrophenyl  4 methyl 3 5 dinitroaniline extrusion pump | N 2 methyl 3 5 dinitrophenyl 4 methyl 3 5 dinitroaniline [cytosol] + H+ [periplasm] -> N 2 methyl 3 5 dinitrophenyl 4 methyl 3 5 dinitroaniline [extracellular space] + H+ [cytosol] | several | - | Dsui_2025 and Dsui_2026 and Dsui_3175 | -
TNT nitroreductase Meisenheimer monohydride complex forming | H+ + NADPH + 2 2 4 6 Trinitrotoluene -> NADP+ + 2 2 4 6 Trinitrotoluene Meisenheimer monohydride complex | cytosol | - | Dsui_1877 | -
TNT nitroreductase Meisenheimer dihydride complex forming | H+ + NADPH + 2 2 4 6 Trinitrotoluene Meisenheimer monohydride complex -> NADP+ + 2 2 4 6 trinitrotoluene Meisenheimer dihydride complex | cytosol | - | Dsui_1877 | -
2 4 6 trinitrotoluene extrusion pump | H+ [periplasm] + 2 4 6 Trinitrotoluene [cytosol] -> H+ [cytosol] + 2 4 6 Trinitrotoluene [extracellular space] | several | - | Dsui_2025 and Dsui_2026 and Dsui_3175 | -

Genes: Dsui_2025, Dsui_2026, Dsui_3175, Dsui_0427, Dsui_1877, Dsui_3297